Organism: Bos taurus
Category: Metabolite Pathway / Metabolic
Propagated by homology from SMP0034265

## Reactions among these elements
1. Dihydroxyacetone phosphate + NADH => Glycerol 3-phosphate + NAD; catalyst: Glycerol-3-phosphate dehydrogenase [NAD(+)], cytoplasmic (GPD1)
2. Eicosanoyl-CoA + Glycerol 3-phosphate => Coenzyme A + LysoPA(20:0/0:0); catalyst: Glycerol-3-phosphate acyltransferase (GNPAT)
3. LysoPA(20:0/0:0) + Isooctadecanoyl-CoA => Coenzyme A + PA(20:0/i-18:0); catalyst: 1-Acyl-sn-glycerol-3-phosphate acyltransferase (AGPAT1)
4. PA(20:0/i-18:0) + Water => DG(20:0/i-18:0/0:0) + Phosphate; catalyst: Phosphatidate phosphatase
5. DG(20:0/i-18:0/0:0) + Isohexadecanoyl-CoA => TG(20:0/i-18:0/i-16:0) + Coenzyme A; catalyst: Diacylglycerol O-acyltransferase

## Proteins
Glycerol-3-phosphate dehydrogenase [NAD(+)], cytoplasmic (GPD1, Q5EA88)

## Metabolites
Coenzyme A; DG(20:0/i-18:0/0:0); Dihydroxyacetone phosphate; Eicosanoyl-CoA; Glycerol 3-phosphate; Hydrogen Ion; Isohexadecanoyl-CoA; Isooctadecanoyl-CoA; LysoPA(20:0/0:0); NAD; NADH; PA(20:0/i-18:0); Phosphate; TG(20:0/i-18:0/i-16:0); Water

## Summary
A triglyceride (TG, triacylglycerol, TAG, or triacylglyceride) is an ester derived from glycerol and three fatty acids. Triglycerides are the main constituents of body fat in humans and other animals, as well as vegetable fat. They are also present in the blood to enable the bidirectional transference of adipose fat and blood glucose from the liver, and are a major component of human skin oils. (Wikipedia) De novo biosynthesis of triglycerides is also known as the phosphatidic acid pathway, and it is mainly associated with the liver and adipose tissue. All membrane-localized enzymes are coloured dark green in the image. First, dihydroxyacetone phosphate (or glycerone phosphate) from glycolysis is used by the cytosolic enzyme glycerol-3-phosphate dehydrogenase [NAD(+)] to synthesize sn-glycerol 3-phosphate. Second, the mitochondrial outer membrane enzyme glycerol-3-phosphate acyltransferase esterifies an acyl-group to the sn-1 position of sn-glycerol 3-phosphate to form 1-acyl-sn-glycerol 3-phosphate (lysophosphatidic acid or LPA). The next three steps are localized to the endoplasmic reticulum membrane. The enzyme 1-acyl-sn-glycerol-3-phosphate acyltransferase converts LPA into phosphatidic acid (1,2-diacyl-sn-glycerol 3-phosphate) by esterifying an acyl-group to the sn-2 position of the glycerol backbone. Next, magnesium-dependent phosphatidate phosphatase catalyzes the conversion of phosphatidic acid into diacylglycerol. Last, the enzyme diacylglycerol O-acyltransferase synthesizes triacylglycerol from diacylglycerol and a fatty acyl-CoA.

## References
PMID 16305752, PMID 16276094, PMID 11860120, PMID 19393038, PMID 11827942, PMID 12077321

Pathway: De Novo Triacylglycerol Biosynthesis TG(20:0/i-18:0/i-16:0) (SMP0159963, PW161632)